De Novo Triacylglycerol Biosynthesis TG(16:1(9Z)/20:2(11Z,14Z)/20:3(8Z,11Z,14Z)) (SMP0074429, PW075445)

Organism: Bos taurus
Category: Metabolic

Description:
A triglyceride (TG, triacylglycerol, TAG, or triacylglyceride) is an ester derived from glycerol and three fatty acids. Triglycerides are the main constituents of body fat in humans and other animals, as well as vegetable fat. They are also present in the blood to enable the bidirectional transference of adipose fat and blood glucose from the liver, and are a major component of human skin oils (Wikipedia). De novo biosynthesis of triglycerides is also known as the phosphatidic acid pathway, and it is mainly associated with the liver and adipose tissue. All membrane-localized enzymes are coloured dark green in the image. First, dihydroxyacetone phosphate (or glycerone phosphate) from glycolysis is used by the cytosolic enzyme glycerol-3-phosphate dehydrogenase [NAD(+)] to synthesize sn-glycerol 3-phosphate. Second, the mitochondrial outer membrane enzyme glycerol-3-phosphate acyltransferase esterifies an acyl-group to the sn-1 position of sn-glycerol 3-phosphate to form 1-acyl-sn-glycerol 3-phosphate (lysophosphatidic acid or LPA). The next three steps are localized to the endoplasmic reticulum membrane. The enzyme 1-acyl-sn-glycerol-3-phosphate acyltransferase converts LPA into phosphatidic acid (1,2-diacyl-sn-glycerol 3-phosphate) by esterifying an acyl-group to the sn-2 position of the glycerol backbone. Next, magnesium-dependent phosphatidate phosphatase catalyzes the conversion of phosphatidic acid into diacylglycerol. Last, the enzyme diacylglycerol O-acyltransferase synthesizes triacylglycerol from diacylglycerol and a fatty acyl-CoA.

Proteins:
Glycerol-3-phosphate dehydrogenase [NAD(+)], cytoplasmic (GPD1, Q5EA88); Dihydroxyacetone phosphate acyltransferase (GNPAT, A4IF87); Lipin 1 (LPIN1, E1BPE8); Diacylglycerol O-acyltransferase 1 (DGAT1, Q8MK44); 1-acyl-sn-glycerol-3-phosphate acyltransferase alpha (AGPAT1, Q95JH2)

Metabolites:
Coenzyme A; DG(16:1(9Z)/20:2(11Z,14Z)/0:0); Dihomo-gamma-Linolenoyl-CoA; Dihydroxyacetone phosphate; Eicosadienoyl-CoA; Glycerol 3-phosphate; Hydrogen Ion; LPA(16:1(9Z)/0:0); NAD; NADH; PA(16:1(9Z)/20:2(11Z,14Z)); Palmitoleyl-CoA; Phosphate; TG(16:1(9Z)/20:2(11Z,14Z)/20:3(8Z,11Z,14Z)); Water

Reactions:
1. NADH + Dihydroxyacetone phosphate + Hydrogen Ion => NAD + Glycerol 3-phosphate; catalyst: Glycerol-3-phosphate dehydrogenase [NAD(+)], cytoplasmic (GPD1)
2. Palmitoleyl-CoA + Glycerol 3-phosphate => Coenzyme A + LPA(16:1(9Z)/0:0); catalyst: Dihydroxyacetone phosphate acyltransferase (GNPAT)
3. Transport: LPA(16:1(9Z)/0:0) [Mitochondrial Outer Membrane] => LPA(16:1(9Z)/0:0) [Endoplasmic Reticulum Membrane]
4. LPA(16:1(9Z)/0:0) + Eicosadienoyl-CoA => Coenzyme A + PA(16:1(9Z)/20:2(11Z,14Z)); catalyst: 1-acyl-sn-glycerol-3-phosphate acyltransferase alpha (AGPAT1)
5. Water + PA(16:1(9Z)/20:2(11Z,14Z)) => DG(16:1(9Z)/20:2(11Z,14Z)/0:0) + Phosphate; catalyst: Lipin 1 (LPIN1)
6. DG(16:1(9Z)/20:2(11Z,14Z)/0:0) + Dihomo-gamma-Linolenoyl-CoA => Coenzyme A + TG(16:1(9Z)/20:2(11Z,14Z)/20:3(8Z,11Z,14Z)); catalyst: Diacylglycerol O-acyltransferase 1 (DGAT1)

Linked pathways:
Glycolysis via Dihydroxyacetone phosphate